# Cardiolipin Biosynthesis CL(a-13:0/14:0/i-16:0/i-24:0) (SMP0230812)

Organism: Homo sapiens
Category: Metabolite Pathway / Metabolic

## Summary
Cardiolipin (CL) is an important component of the inner mitochondrial membrane where it constitutes about 20% of the total lipid composition. It is essential for the optimal function of numerous enzymes that are involved in mitochondrial energy metabolism (Wikipedia). Cardiolipin biosynthesis occurs mainly in the mitochondria, but there also exists an alternative synthesis route for CDP-diacylglycerol that takes place in the endoplasmic reticulum. This second route may supplement this pathway. All membrane-localized enzymes are coloured dark green in the image. First, dihydroxyacetone phosphate (or glycerone phosphate) from glycolysis is used by the cytosolic enzyme glycerol-3-phosphate dehydrogenase [NAD(+)] to synthesize sn-glycerol 3-phosphate. Second, the mitochondrial outer membrane enzyme glycerol-3-phosphate acyltransferase esterifies an acyl-group to the sn-1 position of sn-glycerol 3-phosphate to form 1-acyl-sn-glycerol 3-phosphate (lysophosphatidic acid or LPA). Third, the enzyme 1-acyl-sn-glycerol-3-phosphate acyltransferase converts LPA into phosphatidic acid (PA or 1,2-diacyl-sn-glycerol 3-phosphate) by esterifying an acyl-group to the sn-2 position of the glycerol backbone. PA is then transferred to the inner mitochondrial membrane to continue cardiolipin synthesis. Fourth, magnesium-dependent phosphatidate cytidylyltransferase catalyzes the conversion of PA into CDP-diacylglycerol. Fifth, CDP-diacylglycerol--glycerol-3-phosphate 3-phosphatidyltransferase synthesizes phosphatidylglycerophosphate (PGP). Sixth, phosphatidylglycerophosphatase and protein-tyrosine phosphatase dephosphorylates PGP to form phosphatidylglycerol (PG). Last, cardiolipin synthase catalyzes the synthesis of cardiolipin by transferring a phosphatidyl group from a second CDP-diacylglycerol to PG. It requires a divalent metal cation cofactor.

## Proteins
Glycerol-3-phosphate dehydrogenase [NAD(+)], cytoplasmic (GPD1, P21695); 1-Acyl-sn-glycerol-3-phosphate acyltransferase epsilon (AGPAT5, Q9NUQ2); Phosphatidate cytidylyltransferase 2 (CDS2, O95674); CDP-diacylglycerol--glycerol-3-phosphate 3-phosphatidyltransferase, mitochondrial (PGS1, Q32NB8); Phosphatidylglycerophosphatase and protein-tyrosine phosphatase 1 (PTPMT1, Q8WUK0); Cardiolipin synthase (CRLS1, Q9UJA2); Glycerol-3-phosphate acyltransferase

## Genes in the diagram
GPAM

## Metabolites
Anteisotridecanoyl-CoA; CDP-DG(i-16:0/i-24:0); Coenzyme A; Cytidine monophosphate; Cytidine triphosphate; Dihydroxyacetone phosphate; Glycerol 3-phosphate; Hydrogen Ion; LysoPA(a-13:0/0:0); NAD; NADH; PG(16:0/16:0); Phosphate; Pyrophosphate; Tetradecanoyl-CoA ; Water

## Reactions among these elements
1. Dihydroxyacetone phosphate + NADH => Glycerol 3-phosphate + NAD; enzyme: Glycerol-3-phosphate dehydrogenase [NAD(+)], cytoplasmic (GPD1)
2. Anteisotridecanoyl-CoA + Glycerol 3-phosphate => Coenzyme A + LysoPA(a-13:0/0:0); enzyme: Glycerol-3-phosphate acyltransferase (GPAM)

## References
PMID 16678169, PMID 21173190, PMID 22409430, PMID 18238778, PMID 16460752, PMID 24549054, PMID 7772607, PMID 14702039, PMID 17974005